# Biosynthesis of amino acids - Methanothrix thermoacetophila
KEGG pathway mtp01230
Organism: Methanothrix thermoacetophila (Prokaryotes > Archaea > Methanobacteriota > Methanothrix)
Genes are placed on KEGG's reference pathway by orthology. The organism may not use every step.
Class: Pathway map

This map presents a modular architecture of the biosynthesis pathways of twenty amino acids, which may be viewed as consisting of the core part and its extensions. The core part is the KEGG module for conversion of three-carbon compounds from glyceraldehyde-3P to pyruvate, together with the pathways around serine and glycine. This KEGG module is the most conserved one in the KEGG MODULE database and is found in almost all the completely sequenced genomes. The extensions are the pathways containing the reaction modules RM001, RM033, RM032, and RM002 for biosynthesis of branched-chain amino acids (left) and basic amino acids (bottom), and the pathways for biosynthesis of histidine and aromatic amino acids (top right). It is interesting to note that the so-called essential amino acids that cannot be synthesized in human and other organisms generally appear in these extensions. Furthermore, the bottom extension of basic amino acids appears to be most divergent containing multiple pathways for lysine biosynthesis and multiple gene sets for arginine biosynthesis.

[Valine/isoleucine biosynthesis, pyruvate => valine / 2-oxobutanoate => isoleucine (module M00019, complete in this genome)]
Step 1: Pyruvate => (S)-2-Acetolactate. (S)-2-Acetolactate + CO2 <=> 2 Pyruvate (R00226, EC 2.2.1.6). Catalysed by acetolactate synthase I/II/III large subunit: Mthe_0110; acetolactate synthase I/III small subunit: Mthe_0111.
Step 2: (S)-2-Acetolactate <=> 3-Hydroxy-3-methyl-2-oxobutanoic acid (R05071, EC 1.1.1.86). Catalysed by ketol-acid reductoisomerase: Mthe_0112.
Step 3: 3-Hydroxy-3-methyl-2-oxobutanoic acid => (R)-2,3-Dihydroxy-3-methylbutanoate. (R)-2,3-Dihydroxy-3-methylbutanoate + NADP+ <=> 3-Hydroxy-3-methyl-2-oxobutanoic acid + NADPH + H+ (R04440, EC 1.1.1.86). Catalysed by ketol-acid reductoisomerase: Mthe_0112.
* Alternative to steps 2-3: (S)-2-Acetolactate => (R)-2,3-Dihydroxy-3-methylbutanoate. (R)-2,3-Dihydroxy-3-methylbutanoate + NADP+ <=> (S)-2-Acetolactate + NADPH + H+ (R04439, EC 1.1.1.86). Catalysed by ketol-acid reductoisomerase: Mthe_0112.
Step 4: (R)-2,3-Dihydroxy-3-methylbutanoate => 3-Methyl-2-oxobutanoic acid. (R)-2,3-Dihydroxy-3-methylbutanoate <=> 3-Methyl-2-oxobutanoic acid + H2O (R04441, EC 4.2.1.9). Catalysed by dihydroxy-acid dehydratase: Mthe_0673.
Step 5: 3-Methyl-2-oxobutanoic acid <=> L-Valine. L-Valine + 2-Oxoglutarate <=> 3-Methyl-2-oxobutanoic acid + L-Glutamate (R01214, EC 2.6.1.42). Catalysed by branched-chain amino acid aminotransferase: Mthe_1306.
Step 6: New starting compound: 2-Oxobutanoate => (S)-2-Aceto-2-hydroxybutanoate. Pyruvate + 2-Oxobutanoate <=> (S)-2-Aceto-2-hydroxybutanoate + CO2 (R08648, EC 2.2.1.6). Catalysed by acetolactate synthase I/II/III large subunit: Mthe_0110; acetolactate synthase I/III small subunit: Mthe_0111.
Step 7: (S)-2-Aceto-2-hydroxybutanoate <=> (R)-3-Hydroxy-3-methyl-2-oxopentanoate (R05069, EC 1.1.1.86). Catalysed by ketol-acid reductoisomerase: Mthe_0112.
Step 8: (R)-3-Hydroxy-3-methyl-2-oxopentanoate => (R)-2,3-Dihydroxy-3-methylpentanoate. (R)-2,3-Dihydroxy-3-methylpentanoate + NADP+ <=> (R)-3-Hydroxy-3-methyl-2-oxopentanoate + NADPH + H+ (R05068, EC 1.1.1.86). Catalysed by ketol-acid reductoisomerase: Mthe_0112.
Step 9: (R)-2,3-Dihydroxy-3-methylpentanoate => (S)-3-Methyl-2-oxopentanoic acid. (R)-2,3-Dihydroxy-3-methylpentanoate <=> (S)-3-Methyl-2-oxopentanoic acid + H2O (R05070, EC 4.2.1.9). Catalysed by dihydroxy-acid dehydratase: Mthe_0673.
Step 10: (S)-3-Methyl-2-oxopentanoic acid <=> L-Isoleucine. L-Isoleucine + 2-Oxoglutarate <=> (S)-3-Methyl-2-oxopentanoic acid + L-Glutamate (R02199, EC 2.6.1.42). Catalysed by branched-chain amino acid aminotransferase: Mthe_1306.

[Lysine biosynthesis, DAP aminotransferase pathway, aspartate => lysine (module M00527, complete in this genome)]
Step 1: L-Aspartate => 4-Phospho-L-aspartate. ATP + L-Aspartate <=> ADP + 4-Phospho-L-aspartate (R00480, EC 2.7.2.4). Catalysed by aspartate kinase: Mthe_1253.
Step 2: 4-Phospho-L-aspartate => L-Aspartate 4-semialdehyde. L-Aspartate 4-semialdehyde + Orthophosphate + NADP+ <=> 4-Phospho-L-aspartate + NADPH + H+ (R02291, EC 1.2.1.11). Catalysed by aspartate-semialdehyde dehydrogenase: Mthe_1136.
Step 3: L-Aspartate 4-semialdehyde => (2S,4S)-4-Hydroxy-2,3,4,5-tetrahydrodipicolinate. L-Aspartate 4-semialdehyde + Pyruvate <=> (2S,4S)-4-Hydroxy-2,3,4,5-tetrahydrodipicolinate + H2O (R10147, EC 4.3.3.7). Catalysed by 4-hydroxy-tetrahydrodipicolinate synthase: Mthe_0826.
Step 4: (2S,4S)-4-Hydroxy-2,3,4,5-tetrahydrodipicolinate => 2,3,4,5-Tetrahydrodipicolinate. 2,3,4,5-Tetrahydrodipicolinate + NAD+ + H2O <=> (2S,4S)-4-Hydroxy-2,3,4,5-tetrahydrodipicolinate + NADH + H+ (R04198, EC 1.17.1.8). Catalysed by 4-hydroxy-tetrahydrodipicolinate reductase: Mthe_0825. Alternatively: 2,3,4,5-Tetrahydrodipicolinate + NADP+ + H2O <=> (2S,4S)-4-Hydroxy-2,3,4,5-tetrahydrodipicolinate + NADPH + H+ (R04199, EC 1.17.1.8). Catalysed by 4-hydroxy-tetrahydrodipicolinate reductase: Mthe_0825.
Step 5: 2,3,4,5-Tetrahydrodipicolinate => LL-2,6-Diaminoheptanedioate. LL-2,6-Diaminoheptanedioate + 2-Oxoglutarate <=> 2,3,4,5-Tetrahydrodipicolinate + L-Glutamate + H2O (R07613, EC 2.6.1.83). Catalysed by LL-diaminopimelate aminotransferase: Mthe_0801.
Step 6: LL-2,6-Diaminoheptanedioate <=> meso-2,6-Diaminoheptanedioate (R02735, EC 5.1.1.7). Catalysed by diaminopimelate epimerase: Mthe_0454.
Step 7: meso-2,6-Diaminoheptanedioate => L-Lysine. meso-2,6-Diaminoheptanedioate <=> L-Lysine + CO2 (R00451, EC 4.1.1.20). Catalysed by diaminopimelate decarboxylase: Mthe_0745.

[Ornithine biosynthesis, glutamate => ornithine (module M00028, complete in this genome)]
Step 1: L-Glutamate => N-Acetyl-L-glutamate. Acetyl-CoA + L-Glutamate <=> CoA + N-Acetyl-L-glutamate (R00259, EC 2.3.1.1). Catalysed by glutamate N-acetyltransferase / amino-acid N-acetyltransferase: Mthe_0491.
Step 2: N-Acetyl-L-glutamate => N-Acetyl-L-glutamate 5-phosphate. ATP + N-Acetyl-L-glutamate <=> ADP + N-Acetyl-L-glutamate 5-phosphate (R02649, EC 2.7.2.8). Catalysed by acetylglutamate kinase: Mthe_1732.
Step 3: N-Acetyl-L-glutamate 5-phosphate => N-Acetyl-L-glutamate 5-semialdehyde. N-Acetyl-L-glutamate 5-semialdehyde + Orthophosphate + NADP+ <=> N-Acetyl-L-glutamate 5-phosphate + NADPH + H+ (R03443, EC 1.2.1.38). Catalysed by N-acetyl-gamma-glutamyl-phosphate reductase: Mthe_0489.
Step 4: N-Acetyl-L-glutamate 5-semialdehyde => N-Acetylornithine. N-Acetylornithine + 2-Oxoglutarate <=> N-Acetyl-L-glutamate 5-semialdehyde + L-Glutamate (R02283, EC 2.6.1.11). Catalysed by acetylornithine/N-succinyldiaminopimelate aminotransferase: Mthe_0313.
Step 5: N-Acetylornithine => L-Ornithine. N-Acetylornithine + L-Glutamate <=> L-Ornithine + N-Acetyl-L-glutamate (R02282, EC 2.3.1.35). Catalysed by glutamate N-acetyltransferase / amino-acid N-acetyltransferase: Mthe_0491.

[Isoleucine biosynthesis, pyruvate => 2-oxobutanoate (module M00535, complete in this genome)]
Step 1: Pyruvate => (R)-2-Methylmalate. Acetyl-CoA + Pyruvate + H2O <=> (R)-2-Methylmalate + CoA (R07399, EC 2.3.3.21). Catalysed by (R)-citramalate synthase: Mthe_0109.
Step 2: (R)-2-Methylmalate => 2-Methylmaleate. (R)-2-Methylmalate <=> 2-Methylmaleate + H2O (R03896, EC 4.2.1.35). Catalysed by 3-isopropylmalate/(R)-2-methylmalate dehydratase large subunit: Mthe_0990; 3-isopropylmalate/(R)-2-methylmalate dehydratase small subunit: Mthe_0024.
Step 3: 2-Methylmaleate => D-erythro-3-Methylmalate. 2-Methylmaleate + H2O <=> D-erythro-3-Methylmalate (R03898, EC 4.2.1.35). Catalysed by 3-isopropylmalate/(R)-2-methylmalate dehydratase large subunit: Mthe_0990; 3-isopropylmalate/(R)-2-methylmalate dehydratase small subunit: Mthe_0024.
Step 4: D-erythro-3-Methylmalate => 2-Oxobutanoate. 2-Oxobutanoate + CO2 + NADH + H+ <=> D-erythro-3-Methylmalate + NAD+ (R00994, EC 1.1.1.85). Catalysed by 3-isopropylmalate dehydrogenase: Mthe_0025.

[Citrate cycle, first carbon oxidation, oxaloacetate => 2-oxoglutarate (module M00010, complete in this genome)]
Step 1: Oxaloacetate + Acetyl-CoA => Citrate. Citrate + CoA <=> Acetyl-CoA + H2O + Oxaloacetate (R00351, EC 2.3.3.3). Catalysed by citrate (Re)-synthase: Mthe_0336.
Step 2: Citrate => Isocitrate. Citrate <=> cis-Aconitate + H2O (R01325, EC 4.2.1.3). Catalysed by aconitate hydratase: Mthe_0285. Then: Isocitrate <=> cis-Aconitate + H2O (R01900, EC 4.2.1.3). Catalysed by aconitate hydratase: Mthe_0285. Alternatively: Citrate <=> Isocitrate (R01324, EC 4.2.1.3). Catalysed by aconitate hydratase: Mthe_0285.
Step 3: Isocitrate => 2-Oxoglutarate. Isocitrate + NAD+ <=> 2-Oxoglutarate + CO2 + NADH + H+ (R00709, EC 1.1.1.41). Catalysed by isocitrate dehydrogenase (NAD+): Mthe_0549.

[Pentose phosphate pathway, archaea, fructose-6P => ribose-5P (module M00580, complete in this genome)]
Step 1: D-Fructose 6-phosphate <=> D-arabino-Hex-3-ulose 6-phosphate. D-arabino-Hex-3-ulose 6-phosphate <=> D-Fructose 6-phosphate (R05339, EC 5.3.1.27). Catalysed by 3-hexulose-6-phosphate synthase / 6-phospho-3-hexuloisomerase: Mthe_0455.
Step 2: D-arabino-Hex-3-ulose 6-phosphate <=> D-Ribulose 5-phosphate. D-Ribulose 5-phosphate + Formaldehyde <=> D-arabino-Hex-3-ulose 6-phosphate (R05338, EC 4.1.2.43). Catalysed by bifunctional enzyme Fae/Hps: Mthe_0988; 3-hexulose-6-phosphate synthase / 6-phospho-3-hexuloisomerase: Mthe_0455.
Step 3: D-Ribulose 5-phosphate <=> D-Ribose 5-phosphate. D-Ribose 5-phosphate <=> D-Ribulose 5-phosphate (R01056, EC 5.3.1.6). Catalysed by ribose 5-phosphate isomerase A: Mthe_0364.

[Arginine biosynthesis, ornithine => arginine (module M00844, complete in this genome)]
Step 1: Carbamoyl phosphate + L-Ornithine => L-Citrulline. Carbamoyl phosphate + L-Ornithine <=> Orthophosphate + L-Citrulline (R01398, EC 2.1.3.3). Catalysed by ornithine carbamoyltransferase: Mthe_0975.
Step 2: L-Citrulline + L-Aspartate => N-(L-Arginino)succinate. ATP + L-Citrulline + L-Aspartate <=> AMP + Diphosphate + N-(L-Arginino)succinate (R01954, EC 6.3.4.5). Catalysed by argininosuccinate synthase: Mthe_1445.
Step 3: N-(L-Arginino)succinate => L-Arginine + Fumarate. N-(L-Arginino)succinate <=> Fumarate + L-Arginine (R01086, EC 4.3.2.1). Catalysed by argininosuccinate lyase: Mthe_0492.

[Lysine biosynthesis, succinyl-DAP pathway, aspartate => lysine (module M00016, partly present)]
Step 1: L-Aspartate => 4-Phospho-L-aspartate. Reaction R00480 (Mthe_1253), as in step 1 of module M00527.
Step 2: 4-Phospho-L-aspartate => L-Aspartate 4-semialdehyde. Reaction R02291 (Mthe_1136), as in step 2 of module M00527.
Step 3: L-Aspartate 4-semialdehyde => (2S,4S)-4-Hydroxy-2,3,4,5-tetrahydrodipicolinate. Reaction R10147 (Mthe_0826), as in step 3 of module M00527.
Step 4: (2S,4S)-4-Hydroxy-2,3,4,5-tetrahydrodipicolinate => 2,3,4,5-Tetrahydrodipicolinate. Reaction R04198 (Mthe_0825), as in step 4 of module M00527. Alternatively: Reaction R04199 (Mthe_0825), as in step 4 of module M00527.
Step 5: 2,3,4,5-Tetrahydrodipicolinate => N-Succinyl-2-L-amino-6-oxoheptanedioate. Reaction R04365. No gene is listed for this step.
Step 6: N-Succinyl-2-L-amino-6-oxoheptanedioate => N-Succinyl-LL-2,6-diaminoheptanedioate. N-Succinyl-LL-2,6-diaminoheptanedioate + 2-Oxoglutarate <=> N-Succinyl-2-L-amino-6-oxoheptanedioate + L-Glutamate (R04475, EC 2.6.1.17). Catalysed by acetylornithine/N-succinyldiaminopimelate aminotransferase: Mthe_0313.
Step 7: N-Succinyl-LL-2,6-diaminoheptanedioate => LL-2,6-Diaminoheptanedioate. N-Succinyl-LL-2,6-diaminoheptanedioate + H2O <=> Succinate + LL-2,6-Diaminoheptanedioate (R02734, EC 3.5.1.18). Catalysed by succinyl-diaminopimelate desuccinylase: Mthe_0325.
Step 8: LL-2,6-Diaminoheptanedioate => meso-2,6-Diaminoheptanedioate. Reaction R02735 (Mthe_0454), as in step 6 of module M00527.
Step 9: meso-2,6-Diaminoheptanedioate => L-Lysine. Reaction R00451 (Mthe_0745), as in step 7 of module M00527.

[Tryptophan biosynthesis, chorismate => tryptophan (module M00023, partly present)]
Step 1: Chorismate => Anthranilate. Chorismate + Ammonia <=> Anthranilate + Pyruvate + H2O (R00985, EC 4.1.3.27). Catalysed by anthranilate synthase component I: Mthe_1541. Alternatively: Chorismate + L-Glutamine <=> Anthranilate + Pyruvate + L-Glutamate (R00986, EC 4.1.3.27). Catalysed by anthranilate synthase component I: Mthe_1541.
Step 2: Anthranilate => N-(5-Phospho-D-ribosyl)anthranilate. N-(5-Phospho-D-ribosyl)anthranilate + Diphosphate <=> Anthranilate + 5-Phospho-alpha-D-ribose 1-diphosphate (R01073, EC 2.4.2.18). Catalysed by anthranilate phosphoribosyltransferase: Mthe_1539.
Step 3: N-(5-Phospho-D-ribosyl)anthranilate <=> 1-(2-Carboxyphenylamino)-1-deoxy-D-ribulose 5-phosphate (R03509, EC 5.3.1.24). Catalysed by phosphoribosylanthranilate isomerase: Mthe_1540.
Step 4: 1-(2-Carboxyphenylamino)-1-deoxy-D-ribulose 5-phosphate => Indoleglycerol phosphate. 1-(2-Carboxyphenylamino)-1-deoxy-D-ribulose 5-phosphate <=> Indoleglycerol phosphate + CO2 + H2O (R03508, EC 4.1.1.48). Catalysed by indole-3-glycerol phosphate synthase: Mthe_1543.
Step 5: Indoleglycerol phosphate => L-Tryptophan. L-Serine + Indoleglycerol phosphate <=> L-Tryptophan + D-Glyceraldehyde 3-phosphate + H2O (R02722, EC 4.2.1.20). Catalysed by tryptophan synthase alpha chain: Mthe_0192; tryptophan synthase beta chain: Mthe_0193; tryptophan synthase beta chain: Mthe_1277.

[Histidine biosynthesis, PRPP => histidine (module M00026, partly present)]
Step 1: 5-Phospho-alpha-D-ribose 1-diphosphate => 1-(5-Phospho-D-ribosyl)-ATP. 1-(5-Phospho-D-ribosyl)-ATP + Diphosphate <=> ATP + 5-Phospho-alpha-D-ribose 1-diphosphate (R01071, EC 2.4.2.17). Catalysed by ATP phosphoribosyltransferase: Mthe_0080.
Step 2: 1-(5-Phospho-D-ribosyl)-ATP => Phosphoribosyl-AMP. Reaction R04035. No gene is listed for this step.
Step 3: Phosphoribosyl-AMP => 5-(5-Phospho-D-ribosylaminoformimino)-1-(5-phosphoribosyl)-imidazole-4-carboxamide. Phosphoribosyl-AMP + H2O <=> 5-(5-Phospho-D-ribosylaminoformimino)-1-(5-phosphoribosyl)-imidazole-4-carboxamide (R04037, EC 3.5.4.19). Catalysed by phosphoribosyl-AMP cyclohydrolase: Mthe_1155.
Step 4: 5-(5-Phospho-D-ribosylaminoformimino)-1-(5-phosphoribosyl)-imidazole-4-carboxamide <=> N-(5'-Phospho-D-1'-ribulosylformimino)-5-amino-1-(5''-phospho-D-ribosyl)-4-imidazolecarboxamide (R04640, EC 5.3.1.16). Catalysed by phosphoribosylformimino-5-aminoimidazole carboxamide ribotide isomerase: Mthe_0347, Mthe_1003.
Step 5: N-(5'-Phospho-D-1'-ribulosylformimino)-5-amino-1-(5''-phospho-D-ribosyl)-4-imidazolecarboxamide => D-erythro-1-(Imidazol-4-yl)glycerol 3-phosphate. N-(5'-Phospho-D-1'-ribulosylformimino)-5-amino-1-(5''-phospho-D-ribosyl)-4-imidazolecarboxamide + L-Glutamine <=> D-erythro-1-(Imidazol-4-yl)glycerol 3-phosphate + 1-(5'-Phosphoribosyl)-5-amino-4-imidazolecarboxamide + L-Glutamate (R04558, EC 4.3.2.10). Catalysed by imidazole glycerol-phosphate synthase subunit HisF: Mthe_1430, Mthe_1506; imidazole glycerol-phosphate synthase subunit HisH: Mthe_1507.
Step 6: D-erythro-1-(Imidazol-4-yl)glycerol 3-phosphate => 3-(Imidazol-4-yl)-2-oxopropyl phosphate. D-erythro-1-(Imidazol-4-yl)glycerol 3-phosphate <=> 3-(Imidazol-4-yl)-2-oxopropyl phosphate + H2O (R03457, EC 4.2.1.19). Catalysed by imidazoleglycerol-phosphate dehydratase: Mthe_1015, Mthe_1585.
Step 7: 3-(Imidazol-4-yl)-2-oxopropyl phosphate => L-Histidinol phosphate. L-Histidinol phosphate + 2-Oxoglutarate <=> 3-(Imidazol-4-yl)-2-oxopropyl phosphate + L-Glutamate (R03243, EC 2.6.1.9). Catalysed by histidinol-phosphate aminotransferase: Mthe_0312, Mthe_1263.
Step 8: L-Histidinol phosphate => L-Histidinol. Reaction R03013. No gene is listed for this step.
Step 9: L-Histidinol => L-Histidinal. L-Histidinol + NAD+ <=> L-Histidinal + NADH + H+ (R03012, EC 1.1.1.23). Catalysed by histidinol dehydrogenase: Mthe_0843.
Step 10: L-Histidinal => L-Histidine. L-Histidinal + H2O + NAD+ <=> L-Histidine + NADH + H+ (R01163, EC 1.1.1.23). Catalysed by histidinol dehydrogenase: Mthe_0843.

[Glycolysis, core module involving three-carbon compounds (module M00002, partly present)]
Step 1: Glycerone phosphate <=> D-Glyceraldehyde 3-phosphate. D-Glyceraldehyde 3-phosphate <=> Glycerone phosphate (R01015, EC 5.3.1.1). Catalysed by triosephosphate isomerase (TIM): Mthe_0041.
Step 2: D-Glyceraldehyde 3-phosphate <=> 3-Phospho-D-glyceroyl phosphate. D-Glyceraldehyde 3-phosphate + Orthophosphate + NAD+ <=> 3-Phospho-D-glyceroyl phosphate + NADH + H+ (R01061, EC 1.2.1.59). Catalysed by glyceraldehyde-3-phosphate dehydrogenase (NAD(P)+) (phosphorylating): Mthe_0701. Alternatively: D-Glyceraldehyde 3-phosphate + Orthophosphate + NADP+ <=> 3-Phospho-D-glyceroyl phosphate + NADPH + H+ (R01063, EC 1.2.1.59). Catalysed by glyceraldehyde-3-phosphate dehydrogenase (NAD(P)+) (phosphorylating): Mthe_0701.
Step 3: 3-Phospho-D-glyceroyl phosphate <=> 3-Phospho-D-glycerate. ATP + 3-Phospho-D-glycerate <=> ADP + 3-Phospho-D-glyceroyl phosphate (R01512, EC 2.7.2.3). Catalysed by phosphoglycerate kinase: Mthe_0817.
Step 4: 3-Phospho-D-glycerate <=> 2-Phospho-D-glycerate. 2-Phospho-D-glycerate <=> 3-Phospho-D-glycerate (R01518, EC 5.4.2.11, 5.4.2.12). Catalysed by 2,3-bisphosphoglycerate-dependent phosphoglycerate mutase: Mthe_0757; 2,3-bisphosphoglycerate-independent phosphoglycerate mutase: Mthe_0167, Mthe_0987; 2,3-bisphosphoglycerate-independent phosphoglycerate mutase: Mthe_0545.
Step 5: 2-Phospho-D-glycerate <=> Phosphoenolpyruvate. 2-Phospho-D-glycerate <=> Phosphoenolpyruvate + H2O (R00658, EC 4.2.1.11). Catalysed by enolase 1/2/3: Mthe_0833.
Step 6: Phosphoenolpyruvate => Pyruvate. Reaction R00200. No gene is listed for this step.

[Shikimate pathway, phosphoenolpyruvate + erythrose-4P => chorismate (module M00022, partly present)]
Step 1: Phosphoenolpyruvate + D-Erythrose 4-phosphate => 2-Dehydro-3-deoxy-D-arabino-heptonate 7-phosphate. Reaction R01826. No gene is listed for this step.
Step 2: 2-Dehydro-3-deoxy-D-arabino-heptonate 7-phosphate => 3-Dehydroquinate. Reaction R03083. No gene is listed for this step.
Step 3: 3-Dehydroquinate => 3-Dehydroshikimate. 3-Dehydroquinate <=> 3-Dehydroshikimate + H2O (R03084, EC 4.2.1.10). Catalysed by 3-dehydroquinate dehydratase I: Mthe_0540.
Step 4: 3-Dehydroshikimate => Shikimate. Shikimate + NADP+ <=> 3-Dehydroshikimate + NADPH + H+ (R02413, EC 1.1.1.25). Catalysed by shikimate dehydrogenase: Mthe_1501.
Step 5: Shikimate => Shikimate 3-phosphate. ATP + Shikimate <=> ADP + Shikimate 3-phosphate (R02412, EC 2.7.1.71). Catalysed by shikimate kinase: Mthe_1354.
Step 6: Shikimate 3-phosphate => 5-O-(1-Carboxyvinyl)-3-phosphoshikimate. Phosphoenolpyruvate + Shikimate 3-phosphate <=> Orthophosphate + 5-O-(1-Carboxyvinyl)-3-phosphoshikimate (R03460, EC 2.5.1.19). Catalysed by 3-phosphoshikimate 1-carboxyvinyltransferase: Mthe_1029.
Step 7: 5-O-(1-Carboxyvinyl)-3-phosphoshikimate => Chorismate. 5-O-(1-Carboxyvinyl)-3-phosphoshikimate <=> Chorismate + Orthophosphate (R01714, EC 4.2.3.5). Catalysed by chorismate synthase: Mthe_0161.

[Methionine biosynthesis, aspartate => homoserine => methionine (module M00017, partly present)]
Step 1: L-Aspartate => 4-Phospho-L-aspartate. Reaction R00480 (Mthe_1253), as in step 1 of module M00527.
Step 2: 4-Phospho-L-aspartate => L-Aspartate 4-semialdehyde. Reaction R02291 (Mthe_1136), as in step 2 of module M00527.
Step 3: L-Aspartate 4-semialdehyde => L-Homoserine. L-Homoserine + NAD+ <=> L-Aspartate 4-semialdehyde + NADH + H+ (R01773, EC 1.1.1.3). Catalysed by homoserine dehydrogenase: Mthe_0845. Alternatively: L-Homoserine + NADP+ <=> L-Aspartate 4-semialdehyde + NADPH + H+ (R01775, EC 1.1.1.3). Catalysed by homoserine dehydrogenase: Mthe_0845.
Step 4: L-Homoserine => O-Succinyl-L-homoserine. Reaction R01777. No gene is listed for this step.
Step 5: O-Succinyl-L-homoserine => L-Cystathionine. Reaction R03260. No gene is listed for this step.
Step 6: From the product of step 3: L-Homoserine => O-Phospho-L-homoserine. Reaction R01771. No gene is listed for this step.
Step 7: O-Phospho-L-homoserine => L-Cystathionine. Reaction R13363. No gene is listed for this step.
Step 8: L-Cystathionine => L-Homocysteine. Reaction R01286. No gene is listed for this step.
Step 9: L-Homocysteine => L-Methionine. 5-Methyltetrahydropteroyltri-L-glutamate + L-Homocysteine <=> Tetrahydropteroyltri-L-glutamate + L-Methionine (R04405, EC 2.1.1.14). Catalysed by 5-methyltetrahydropteroyltriglutamate--homocysteine methyltransferase: Mthe_1586.

[Phenylalanine biosynthesis, chorismate => phenylpyruvate => phenylalanine (module M00024, partly present)]
Step 1: Chorismate <=> Prephenate (R01715, EC 5.4.99.5). Catalysed by chorismate mutase: Mthe_1353.
Step 2: Prephenate => Phenylpyruvate. Prephenate <=> Phenylpyruvate + H2O + CO2 (R01373, EC 4.2.1.51). Catalysed by prephenate dehydratase: Mthe_0937.
Step 3: Phenylpyruvate => L-Phenylalanine. L-Phenylalanine + 2-Oxoglutarate <=> Phenylpyruvate + L-Glutamate (R00694, EC 2.6.1.1, 2.6.1.9). Catalysed by aspartate aminotransferase: Mthe_0542, Mthe_1308; histidinol-phosphate aminotransferase: Mthe_0312, Mthe_1263.

[Tyrosine biosynthesis, chorismate => HPP => tyrosine (module M00025, partly present)]
Step 1: Chorismate => Prephenate. Reaction R01715 (Mthe_1353), as in step 1 of module M00024.
Step 2: Prephenate => 3-(4-Hydroxyphenyl)pyruvate. Prephenate + NAD+ <=> 3-(4-Hydroxyphenyl)pyruvate + CO2 + NADH + H+ (R01728, EC 1.3.1.12). Catalysed by prephenate dehydrogenase: Mthe_1502.
Step 3: 3-(4-Hydroxyphenyl)pyruvate => L-Tyrosine. L-Tyrosine + 2-Oxoglutarate <=> 3-(4-Hydroxyphenyl)pyruvate + L-Glutamate (R00734, EC 2.6.1.1, 2.6.1.9). Catalysed by aspartate aminotransferase: Mthe_0542, Mthe_1308; histidinol-phosphate aminotransferase: Mthe_0312, Mthe_1263.

[Serine biosynthesis, glycerate-3P => serine (module M00020, partly present)]
Step 1: 3-Phospho-D-glycerate <=> 3-Phosphonooxypyruvate. 3-Phospho-D-glycerate + NAD+ <=> 3-Phosphonooxypyruvate + NADH + H+ (R01513, EC 1.1.1.95). Catalysed by D-3-phosphoglycerate dehydrogenase / 2-oxoglutarate reductase: Mthe_1224.
Step 2: 3-Phosphonooxypyruvate <=> O-Phospho-L-serine. Reaction R04173. No gene is listed for this step.
Step 3: O-Phospho-L-serine => L-Serine. O-Phospho-L-serine + H2O <=> L-Serine + Orthophosphate (R00582, EC 3.1.3.3). Catalysed by phosphoserine phosphatase: Mthe_1682.

[Further reactions]
* L-Methionine => S-Adenosyl-L-methionine. Orthophosphate + Diphosphate + S-Adenosyl-L-methionine <=> ATP + L-Methionine + H2O (R00177, EC 2.5.1.6). Catalysed by S-adenosylmethionine synthetase: Mthe_0726, Mthe_1403.
* 2-Oxoglutarate + Acetyl-CoA => (R)-2-Hydroxybutane-1,2,4-tricarboxylate. Acetyl-CoA + H2O + 2-Oxoglutarate <=> (R)-2-Hydroxybutane-1,2,4-tricarboxylate + CoA (R00271, EC 2.3.3.14). Catalysed by methanogen homocitrate synthase: Mthe_1533.
* (R)-2-Hydroxybutane-1,2,4-tricarboxylate => (Z)-But-1-ene-1,2,4-tricarboxylate. (R)-2-Hydroxybutane-1,2,4-tricarboxylate <=> (Z)-But-1-ene-1,2,4-tricarboxylate + H2O (R03444, EC 4.2.1.114). Catalysed by methanogen homoaconitase large subunit: Mthe_0788; methanogen homoaconitase small subunit: Mthe_0853.
* (Z)-But-1-ene-1,2,4-tricarboxylate => Homoisocitrate. Homoisocitrate <=> (Z)-But-1-ene-1,2,4-tricarboxylate + H2O (R04371, EC 4.2.1.114). Catalysed by methanogen homoaconitase large subunit: Mthe_0788; methanogen homoaconitase small subunit: Mthe_0853.
* (R)-2-Hydroxybutane-1,2,4-tricarboxylate <=> Homoisocitrate (R09720, EC 4.2.1.114). Catalysed by methanogen homoaconitase large subunit: Mthe_0788; methanogen homoaconitase small subunit: Mthe_0853.
* Homoisocitrate => 2-Oxoadipate. Homoisocitrate + NAD+ <=> 2-Oxoadipate + CO2 + NADH + H+ (R01934, EC 1.1.1.87). Catalysed by methanogen homoisocitrate dehydrogenase: Mthe_0855.
* O-Phospho-L-homoserine => L-Threonine. O-Phospho-L-homoserine + H2O <=> L-Threonine + Orthophosphate (R01466, EC 4.2.3.1). Catalysed by threonine synthase: Mthe_1587.
* D-Fructose 1,6-bisphosphate <=> D-Glyceraldehyde 3-phosphate. D-Fructose 1,6-bisphosphate <=> Glycerone phosphate + D-Glyceraldehyde 3-phosphate (R01068, EC 4.1.2.13). Catalysed by fructose 1,6-bisphosphate aldolase/phosphatase: Mthe_1333; fructose-bisphosphate aldolase, class I: Mthe_1312; fructose-bisphosphate aldolase / 6-deoxy-5-ketofructose 1-phosphate synthase: Mthe_0380; fructose-bisphosphate aldolase / 2-amino-3,7-dideoxy-D-threo-hept-6-ulosonate synthase: Mthe_0532, Mthe_0617.
* L-Arogenate => L-Phenylalanine. L-Arogenate <=> L-Phenylalanine + H2O + CO2 (R00691, EC 4.2.1.51). Catalysed by prephenate dehydratase: Mthe_0937.
* D-Ribose 5-phosphate => 5-Phospho-alpha-D-ribose 1-diphosphate. ATP + D-Ribose 5-phosphate <=> AMP + 5-Phospho-alpha-D-ribose 1-diphosphate (R01049, EC 2.7.6.1). Catalysed by ribose-phosphate pyrophosphokinase: Mthe_0412.
* Pyruvate => Oxaloacetate. ATP + Pyruvate + HCO3- <=> ADP + Orthophosphate + Oxaloacetate (R00344, EC 6.4.1.1). Catalysed by pyruvate carboxylase subunit A: Mthe_0794; pyruvate carboxylase subunit B: Mthe_1733.
* 3-Methyl-2-oxobutanoic acid => alpha-Isopropylmalate. alpha-Isopropylmalate + CoA <=> Acetyl-CoA + 3-Methyl-2-oxobutanoic acid + H2O (R01213, EC 2.3.3.13). Catalysed by 2-isopropylmalate synthase: Mthe_1298.
* alpha-Isopropylmalate => (2R,3S)-3-Isopropylmalate. (2R,3S)-3-Isopropylmalate <=> alpha-Isopropylmalate (R10170, EC 4.2.1.33). Catalysed by 3-isopropylmalate/(R)-2-methylmalate dehydratase large subunit: Mthe_0990; 3-isopropylmalate/(R)-2-methylmalate dehydratase small subunit: Mthe_0024.
* (2R,3S)-3-Isopropylmalate => 4-Methyl-2-oxopentanoate. (2R,3S)-3-Isopropylmalate + NAD+ <=> 4-Methyl-2-oxopentanoate + CO2 + NADH + H+ (R10052, EC 1.1.1.85). Catalysed by 3-isopropylmalate dehydrogenase: Mthe_0025.
* L-Aspartate <=> Oxaloacetate. L-Aspartate + 2-Oxoglutarate <=> Oxaloacetate + L-Glutamate (R00355, EC 2.6.1.1). Catalysed by aspartate aminotransferase: Mthe_0542, Mthe_1308.
* L-Glutamate => L-Glutamine. ATP + L-Glutamate + Ammonia <=> ADP + Orthophosphate + L-Glutamine (R00253, EC 6.3.1.2). Catalysed by glutamine synthetase: Mthe_0249, Mthe_0634.
* L-Glutamine => L-Glutamate. 2 L-Glutamate + NADP+ <=> L-Glutamine + 2-Oxoglutarate + NADPH + H+ (R00114, EC 1.4.1.13). Catalysed by glutamate synthase (NADPH) small chain: Mthe_1163.
* Glycine <=> L-Serine. 5,10-Methylenetetrahydrofolate + Glycine + H2O <=> Tetrahydrofolate + L-Serine (R00945, EC 2.1.2.1). Catalysed by glycine hydroxymethyltransferase: Mthe_1241.
* D-Fructose 6-phosphate <=> D-Fructose 1,6-bisphosphate. ADP + D-Fructose 6-phosphate <=> AMP + D-Fructose 1,6-bisphosphate (R05805, EC 2.7.1.146). Catalysed by ADP-dependent phosphofructokinase/glucokinase: Mthe_1214.
* L-Histidinol => L-Histidine. L-Histidinol + 2 NAD+ + H2O <=> L-Histidine + 2 NADH + 2 H+ (R01158, EC 1.1.1.23). Catalysed by histidinol dehydrogenase: Mthe_0843.
* L-Leucine <=> 4-Methyl-2-oxopentanoate. L-Leucine + 2-Oxoglutarate <=> 4-Methyl-2-oxopentanoate + L-Glutamate (R01090, EC 2.6.1.42). Catalysed by branched-chain amino acid aminotransferase: Mthe_1306.

[Modules complete in this genome]
* Lysine biosynthesis, DAP aminotransferase pathway, aspartate => lysine (M00527)
* Valine/isoleucine biosynthesis, pyruvate => valine / 2-oxobutanoate => isoleucine (M00019)
* Ornithine biosynthesis, glutamate => ornithine (M00028)
* Citrate cycle, first carbon oxidation, oxaloacetate => 2-oxoglutarate (M00010)
* PRPP biosynthesis, ribose-5P => PRPP (M00005)
* Isoleucine biosynthesis, pyruvate => 2-oxobutanoate (M00535)
* 2-Oxocarboxylic acid chain extension, 2-oxoglutarate => 2-oxoadipate => 2-oxopimelate => 2-oxosuberate (M00608)
* Pentose phosphate pathway, archaea, fructose-6P => ribose-5P (M00580)
* Leucine biosynthesis, 2-oxoisovalerate => 2-oxoisocaproate (M00432)
* Arginine biosynthesis, ornithine => arginine (M00844)
